One subsystem of Bifidobacterium_longum_MODEL (pavan-kumar-s/community_modelling), a genome-scale metabolic model of Bifidobacterium longum: 21 reactions and 23 genes.
The model file names no subsystems; reactions are grouped by the subsystem or pathway that their identifiers have in BiGG, VMH, KEGG or MetaCyc, so a group may be only a fragment of its pathway.

- ATP + L-Aspartate <=> ADP + 4-Phospho-L-aspartate in the cytosol. ATP:L-aspartate 4-phosphotransferase (EC 2.7.2.4), encoded by Bifidobacterium_longum.CDS.1980 and Bifidobacterium_longum.CDS.1979.
- NADPH + H+ + 4-Phospho-L-aspartate => NADP + Phosphate + L-Aspartate4-semialdehyde in the cytosol. L-Aspartate-4-semialdehyde:NADP+ oxidoreductase (phosphorylating) (EC 1.2.1.11), encoded by Bifidobacterium_longum.CDS.1978.
- NAD + L-Homoserine <=> NADH + H+ + L-Aspartate4-semialdehyde in the cytosol. L-Homoserine:NAD+ oxidoreductase (EC 1.1.1.3), encoded by Bifidobacterium_longum.CDS.1661.
- NADP + L-Homoserine <=> NADPH + H+ + L-Aspartate4-semialdehyde in the cytosol. L-Homoserine:NADP+ oxidoreductase (EC 1.1.1.3), encoded by Bifidobacterium_longum.CDS.1661.
- ATP + Glycerate => ADP + H+ + 3-Phosphoglycerate in the cytosol. ATP:(R)-glycerate 3-phosphotransferase (EC 2.7.1.31), encoded by Bifidobacterium_longum.CDS.484.
- NAD + 3-Phosphoglycerate <=> NADH + H+ + 3-Phosphonooxypyruvate in the cytosol. 3-Phospho-D-glycerate:NAD+ 2-oxidoreductase (EC 1.1.1.95), encoded by Bifidobacterium_longum.CDS.1171.
- 2-Oxoglutarate + phosphoserine <=> L-Glutamate + 3-Phosphonooxypyruvate in the cytosol. 3-Phosphoserine:2-oxoglutarate aminotransferase (EC 2.6.1.52), encoded by Bifidobacterium_longum.CDS.1511.
- ATP + L-Homoserine => ADP + H+ + O-Phospho-L-homoserine in the cytosol. ATP:L-homoserine O-phosphotransferase (EC 2.7.1.39), encoded by Bifidobacterium_longum.CDS.1660.
- H2O + O-Phospho-L-homoserine => Phosphate + L-Threonine in the cytosol. O-phospho-L-homoserine phosphate-lyase (adding water;L-threonine-forming) (EC 4.2.3.1, 4.2.99.2), encoded by Bifidobacterium_longum.CDS.258.
- L-Threonine => NH3 + 2-Oxobutyrate in the cytosol. L-threonine ammonia-lyase (2-oxobutanoate-forming) (EC 4.3.1.19), encoded by Bifidobacterium_longum.CDS.2193.
- L-Threonine <=> Glycine + Acetaldehyde in the cytosol. L-threonine acetaldehyde-lyase (glycine-forming) (EC 4.1.2.5), encoded by Bifidobacterium_longum.CDS.169.
- H2O + Glycine + 5-10-Methylenetetrahydrofolate <=> L-Serine + Tetrahydrofolate in the cytosol. 5,10-Methylenetetrahydrofolate:glycine hydroxymethyltransferase (EC 2.1.2.1), encoded by Bifidobacterium_longum.CDS.259.
- L-Serine => NH3 + Pyruvate in the cytosol. L-serine ammonia-lyase (EC 4.3.1.19, 4.3.1.17), encoded by Bifidobacterium_longum.CDS.274 or Bifidobacterium_longum.CDS.2193.
- L-Serine + Indoleglycerol phosphate => H2O + L-Tryptophan + Glyceraldehyde3-phosphate in the cytosol. L-serine hydro-lyase [adding 1-C-(indol-3-yl)glycerol 3-phosphate; L-tryptophan and glyceraldehyde-3-phosphate-forming] (EC 4.2.1.20), encoded by Bifidobacterium_longum.CDS.582 and Bifidobacterium_longum.CDS.581.
- L-Serine + Homocysteine <=> H2O + (2R)-2-azaniumyl-4-{[(2R)-2-azaniumyl-2-carboxylatoethyl]sulfanyl}butanoate in the cytosol. L-serine hydro-lyase (adding homocysteine; L-cystathionine-forming) (EC 4.2.1.22), encoded by Bifidobacterium_longum.CDS.111.
- Tetrahydrofolate + S-Aminomethyldihydrolipoylprotein => NH3 + 5-10-Methylenetetrahydrofolate + Dihydrolipolprotein in the cytosol. S-aminomethyldihydrolipoylprotein:(6S)-tetrahydrofolate aminomethyltransferase (ammonia-forming) (EC 2.1.2.10), encoded by Bifidobacterium_longum.CDS.37.
- NAD + Dihydrolipolprotein <=> NADH + H+ + Lipoylprotein in the cytosol. dihydrolipoylprotein:NAD+ oxidoreductase (EC 1.8.1.4), encoded by Bifidobacterium_longum.CDS.218.
- L-Allothreonine <=> Glycine + Acetaldehyde in the cytosol. L-Allothreonine acetaldehyde-lyase (EC 4.1.2.48, 4.1.2.5, 4.1.2.49), encoded by Bifidobacterium_longum.CDS.169.
- H2O + phosphoserine => Phosphate + L-Serine in the cytosol. O-phospho-L-serine phosphohydrolase (EC 3.1.3.3), encoded by Bifidobacterium_longum.CDS.1368.
- H2O + Cystathionine => NH3 + L-Cysteine + 2-Oxobutyrate in the cytosol. L-cystathionine cysteine-lyase (deaminating; 2-oxobutanoate-forming) (EC 4.4.1.1), encoded by Bifidobacterium_longum.CDS.112 and Bifidobacterium_longum.CDS.1253.
- NAD + Choline <=> NADH + H+ + Betaine aldehyde in the cytosol. choline dehydrogenase (EC 1.1.1.1), encoded by Bifidobacterium_longum.CDS.1592 and Bifidobacterium_longum.CDS.519.

Genes: Bifidobacterium_longum.CDS.218, Bifidobacterium_longum.CDS.274, Bifidobacterium_longum.CDS.2193, Bifidobacterium_longum.CDS.1980, Bifidobacterium_longum.CDS.1979, Bifidobacterium_longum.CDS.484, Bifidobacterium_longum.CDS.259, Bifidobacterium_longum.CDS.1661, Bifidobacterium_longum.CDS.1978, Bifidobacterium_longum.CDS.1660, Bifidobacterium_longum.CDS.1368, Bifidobacterium_longum.CDS.258, Bifidobacterium_longum.CDS.1171, Bifidobacterium_longum.CDS.37, Bifidobacterium_longum.CDS.112, Bifidobacterium_longum.CDS.1253, Bifidobacterium_longum.CDS.169, Bifidobacterium_longum.CDS.1592, Bifidobacterium_longum.CDS.519, Bifidobacterium_longum.CDS.582, Bifidobacterium_longum.CDS.581, Bifidobacterium_longum.CDS.1511, Bifidobacterium_longum.CDS.111

Subsystem: Glycine, serine and threonine metabolism